One subsystem of M_xanthus_V4_efflux_P_Caulobacter (BondonMickael/M_xanthus-E_coli-Predation), a genome-scale metabolic model of an organism or community that the file does not name: 10 reactions and 15 genes.
The model file names no subsystems; reactions are grouped by the subsystem or pathway that their identifiers have in BiGG, VMH, KEGG or MetaCyc, so a group may be only a fragment of its pathway.

1. 5-methyltetrahydrofolate:NADP+ oxidoreductase, EC 1.5.1.20
   5-Methyltetrahydrofolate + NADP <-> H+ + 5-10-Methylenetetrahydrofolate + NADPH  (cytosol)
   Genes: MXAN_3039

2. 5,10-methylenetetrahydrofolate:NADP+ oxidoreductase, EC 1.5.1.5
   5-10-Methylenetetrahydrofolate + NADP <-> 5-10-Methenyltetrahydrofolate + NADPH  (cytosol)
   Genes: MXAN_3032 and MXAN_2226

3. 5,10-Methenyltetrahydrofolate 5-hydrolase(decyclizing), EC 3.5.4.9
   H2O + 5-10-Methenyltetrahydrofolate <-> 10-Formyltetrahydrofolate + H+  (cytosol)
   Genes: MXAN_3032 and MXAN_2226

4. rxn03005, EC 2.1.2.2
   N-Formyl-GAR + 2 H+ + Tetrahydrofolate <-> GAR + H2O + 5-10-Methenyltetrahydrofolate  (cytosol)
   Genes: MXAN_2700

5. S-Aminomethyldihydrolipoylprotein:(6S)-tetrahydrofolate aminomethyltransferase (ammonia-forming) [c], EC 2.1.2.10
   H2O + 5-10-Methenyltetrahydrofolate <-> 5-Formyltetrahydrofolate + H+  (cytosol)
   Genes: MXAN_4766

6. 5-Formyltetrahydrofolate cyclo-ligase (ADP-forming), EC 6.3.3.2
   5-Formyltetrahydrofolate + ATP -> ADP + 5-10-Methenyltetrahydrofolate + Phosphate  (cytosol)
   Genes: MXAN_2978

7. 5-methyltetrahydrofolate:NAD+ oxidoreductase, EC 1.5.1.20
   5-Methyltetrahydrofolate + NAD <-> H+ + 5-10-Methylenetetrahydrofolate + NADH  (cytosol)
   Genes: MXAN_3039

8. Formate:tetrahydrofolate ligase (ADP-forming), EC 6.3.4.3
   ATP + Formate + Tetrahydrofolate -> 10-Formyltetrahydrofolate + ADP + H+ + Phosphate  (cytosol)
   Genes: MXAN_0175 and MXAN_5822

9. 5,6,7,8-Tetrahydrofolate:NADP+ oxidoreductase, EC 1.5.1.3
   NADP + Tetrahydrofolate <-> Dihydrofolate + H+ + NADPH  (cytosol)
   Genes: MXAN_6164 and MXAN_1766 and MXAN_1496 and MXAN_1250 and MXAN_1801 and MXAN_6138 and MXAN_5943

10. Dihydrofolate:NADP+ oxidoreductase, EC 1.5.1.3
   Dihydrofolate + NADP <-> Folate + H+ + NADPH  (cytosol)
   Genes: MXAN_6164 and MXAN_1766 and MXAN_1496 and MXAN_1250 and MXAN_1801 and MXAN_6138 and MXAN_5943

Subsystem: One carbon pool by folate